De Novo Triacylglycerol Biosynthesis TG(i-24:0/a-25:0/i-20:0) (SMP0042969, PW043873)

Organism: Homo sapiens
Category: Metabolic

Steps
1. NADH + Dihydroxyacetone phosphate + Hydrogen Ion => NAD + Glycerol 3-phosphate; enzyme: Glycerol-3-phosphate dehydrogenase [NAD(+)], cytoplasmic (GPD1)
2. Isotetracosanoyl-CoA + Glycerol 3-phosphate => Coenzyme A + LPA(i-24:0/0:0); enzyme: Glycerol-3-phosphate acyltransferase 1, mitochondrial (GPAM)
3. Anteisopentacosanoyl-CoA + LPA(i-24:0/0:0) => Coenzyme A + PA(i-24:0/a-25:0); enzyme: 1-acyl-sn-glycerol-3-phosphate acyltransferase alpha (AGPAT1)
4. PA(i-24:0/a-25:0) + Water => DG(i-24:0/a-25:0/0:0) + Phosphate; enzyme: Phosphatidate phosphatase LPIN1 (LPIN1)
5. DG(i-24:0/a-25:0/0:0) + Isoeicosanoyl-CoA => Coenzyme A + TG(i-24:0/a-25:0/i-20:0); enzyme: Diacylglycerol O-acyltransferase 1 (DGAT1)

Linked pathways
Glycolysis via Dihydroxyacetone phosphate

Proteins
Glycerol-3-phosphate acyltransferase 1, mitochondrial (GPAM, Q9HCL2); Glycerol-3-phosphate dehydrogenase [NAD(+)], cytoplasmic (GPD1, P21695); 1-acyl-sn-glycerol-3-phosphate acyltransferase alpha (AGPAT1, Q99943); Diacylglycerol O-acyltransferase 1 (DGAT1, O75907); Phosphatidate phosphatase LPIN1 (LPIN1, Q14693)

Metabolites
Anteisopentacosanoyl-CoA; Coenzyme A; DG(i-24:0/a-25:0/0:0); Dihydroxyacetone phosphate; Glycerol 3-phosphate; Hydrogen Ion; Isoeicosanoyl-CoA; Isotetracosanoyl-CoA; LPA(i-24:0/0:0); NAD; NADH; PA(i-24:0/a-25:0); Phosphate; TG(i-24:0/a-25:0/i-20:0); Water

Summary
A triglyceride (TG, triacylglycerol, TAG, or triacylglyceride) is an ester derived from glycerol and three fatty acids. Triglycerides are the main constituents of body fat in humans and other animals, as well as vegetable fat. They are also present in the blood to enable the bidirectional transference of adipose fat and blood glucose from the liver, and are a major component of human skin oils. (Wikipedia) De novo biosynthesis of triglycerides is also known as the phosphatidic acid pathway, and it is mainly associated with the liver and adipose tissue. All membrane-localized enzymes are coloured dark green in the image. First, dihydroxyacetone phosphate (or glycerone phosphate) from glycolysis is used by the cytosolic enzyme glycerol-3-phosphate dehydrogenase [NAD(+)] to synthesize sn-glycerol 3-phosphate. Second, the mitochondrial outer membrane enzyme glycerol-3-phosphate acyltransferase esterifies an acyl-group to the sn-1 position of sn-glycerol 3-phosphate to form 1-acyl-sn-glycerol 3-phosphate (lysophosphatidic acid or LPA). The next three steps are localized to the endoplasmic reticulum membrane. The enzyme 1-acyl-sn-glycerol-3-phosphate acyltransferase converts LPA into phosphatidic acid (1,2-diacyl-sn-glycerol 3-phosphate) by esterifying an acyl-group to the sn-2 position of the glycerol backbone. Next, magnesium-dependent phosphatidate phosphatase catalyzes the conversion of phosphatidic acid into diacylglycerol. Last, the enzyme diacylglycerol O-acyltransferase synthesizes triacylglycerol from diacylglycerol and a fatty acyl-CoA.

References
PMID 18238778, PMID 21873652, PMID 16214399, PMID 8944226, PMID 24549054, PMID 7772607, PMID 14702039, PMID 17974005